AGORA2 Salmonella enterica subsp enterica serovar Montevideo str 414877: Steroid metabolism
Organism: Salmonella enterica subsp enterica serovar Montevideo str 414877
4 reactions and 6 genes.

- 25(S)-trihydroxycoprostanoyl-CoA + NAD+ <-> 3a,7a-Dihydroxy-5b-24-oxocholestanoyl-CoA + H+ + NADH in the cytosol. 3alpha,7alpha,24-trihydroxy-5beta-cholestanoyl-CoA oxidoreductase (NAD), encoded by SEEM877_RS41835 or SEEM877_RS28140.
- H2O + cholesterol ester <-> R total 2 position + cholesterol + H+ in the cytosol. cholesterol ester acylhydrolase, encoded by WP_000210991.1.
- 11-deoxycorticosterone <-> 20-Hydroxy-3-oxopregn-4-en-21-al in the cytosol. 11-Deoxycorticosterone ketol-isomerase, encoded by WP_000724126.1 or SEEM877_RS33030.
- 3beta-hydroxyandrost-5-en-17-one 3-sulfate(1-) + H2O -> 3beta-hydroxyandrost-5-en-17-one + H+ + sulfate in the cytosol. Steryl-Sulfatase (EC 3.1.6.2), encoded by SEEM877_RS35945.